Pathway: Biosynthesis of amino acids - Pseudomonas simiae PICF7
KEGG pathway pff01230
Organism: Pseudomonas simiae PICF7 (Prokaryotes > Bacteria > other Gammaproteobacteria > Pseudomonas)
Derived from the reference map by orthology, which does not show that the pathway is active here.
Only part of this genome's gene assignments is listed here.
Class: Pathway map

[Ornithine biosynthesis, glutamate => ornithine (module M00028, complete in this genome)]
(1) L-Glutamate => N-Acetyl-L-glutamate. Acetyl-CoA + L-Glutamate <=> CoA + N-Acetyl-L-glutamate (R00259, EC 2.3.1.1). Catalysed by glutamate N-acetyltransferase / amino-acid N-acetyltransferase: argJ (PFLUOLIPICF714015).
(2) N-Acetyl-L-glutamate => N-Acetyl-L-glutamate 5-phosphate. Reaction R02649.
(3) N-Acetyl-L-glutamate 5-phosphate => N-Acetyl-L-glutamate 5-semialdehyde. N-Acetyl-L-glutamate 5-semialdehyde + Orthophosphate + NADP+ <=> N-Acetyl-L-glutamate 5-phosphate + NADPH + H+ (R03443, EC 1.2.1.38). Catalysed by N-acetyl-gamma-glutamyl-phosphate reductase: argC (PFLUOLIPICF711130).
(4) N-Acetyl-L-glutamate 5-semialdehyde => N-Acetylornithine. N-Acetylornithine + 2-Oxoglutarate <=> N-Acetyl-L-glutamate 5-semialdehyde + L-Glutamate (R02283, EC 2.6.1.11). Catalysed by acetylornithine/N-succinyldiaminopimelate aminotransferase: PFLUOLIPICF700355.
(5) N-Acetylornithine => L-Ornithine. N-Acetylornithine + H2O <=> Acetate + L-Ornithine (R00669, EC 3.5.1.16). Catalysed by acetylornithine deacetylase: PFLUOLIPICF709585, PFLUOLIPICF717440. Alternatively: N-Acetylornithine + L-Glutamate <=> L-Ornithine + N-Acetyl-L-glutamate (R02282, EC 2.3.1.35). Catalysed by glutamate N-acetyltransferase / amino-acid N-acetyltransferase: argJ.

[Shikimate pathway, phosphoenolpyruvate + erythrose-4P => chorismate (module M00022, complete in this genome)]
(1) Phosphoenolpyruvate + D-Erythrose 4-phosphate => 2-Dehydro-3-deoxy-D-arabino-heptonate 7-phosphate. Phosphoenolpyruvate + D-Erythrose 4-phosphate + H2O <=> 2-Dehydro-3-deoxy-D-arabino-heptonate 7-phosphate + Orthophosphate (R01826, EC 2.5.1.54). Catalysed by 3-deoxy-7-phosphoheptulonate synthase: PFLUOLIPICF728430.
(2) 2-Dehydro-3-deoxy-D-arabino-heptonate 7-phosphate => 3-Dehydroquinate. Reaction R03083.
(3) 3-Dehydroquinate => 3-Dehydroshikimate. 3-Dehydroquinate <=> 3-Dehydroshikimate + H2O (R03084, EC 4.2.1.10). Catalysed by 3-dehydroquinate dehydratase II: PFLUOLIPICF717395.
(4) 3-Dehydroshikimate => Shikimate. Reaction R02413.
(5) Shikimate => Shikimate 3-phosphate. ATP + Shikimate <=> ADP + Shikimate 3-phosphate (R02412, EC 2.7.1.71). Catalysed by shikimate kinase: aroK (PFLUOLIPICF706255).
(6) Shikimate 3-phosphate => 5-O-(1-Carboxyvinyl)-3-phosphoshikimate. Reaction R03460.
(7) 5-O-(1-Carboxyvinyl)-3-phosphoshikimate => Chorismate. 5-O-(1-Carboxyvinyl)-3-phosphoshikimate <=> Chorismate + Orthophosphate (R01714, EC 4.2.3.5). Catalysed by chorismate synthase: PFLUOLIPICF717020.

[Tryptophan biosynthesis, chorismate => tryptophan (module M00023, complete in this genome)]
(1) Chorismate => Anthranilate. Reaction R00985 or R00986.
(2) Anthranilate => N-(5-Phospho-D-ribosyl)anthranilate. N-(5-Phospho-D-ribosyl)anthranilate + Diphosphate <=> Anthranilate + 5-Phospho-alpha-D-ribose 1-diphosphate (R01073, EC 2.4.2.18). Catalysed by anthranilate phosphoribosyltransferase: trpD (PFLUOLIPICF711075).
(3) N-(5-Phospho-D-ribosyl)anthranilate => 1-(2-Carboxyphenylamino)-1-deoxy-D-ribulose 5-phosphate. Reaction R03509.
(4) 1-(2-Carboxyphenylamino)-1-deoxy-D-ribulose 5-phosphate => Indoleglycerol phosphate. 1-(2-Carboxyphenylamino)-1-deoxy-D-ribulose 5-phosphate <=> Indoleglycerol phosphate + CO2 + H2O (R03508, EC 4.1.1.48). Catalysed by indole-3-glycerol phosphate synthase: trpC (PFLUOLIPICF711080).
(5) Indoleglycerol phosphate => L-Tryptophan. L-Serine + Indoleglycerol phosphate <=> L-Tryptophan + D-Glyceraldehyde 3-phosphate + H2O (R02722, EC 4.2.1.20). Catalysed by tryptophan synthase alpha chain: trpA (PFLUOLIPICF708070).

[Citrate cycle, first carbon oxidation, oxaloacetate => 2-oxoglutarate (module M00010, complete in this genome)]
(1) Oxaloacetate + Acetyl-CoA => Citrate. Citrate + CoA <=> Acetyl-CoA + H2O + Oxaloacetate (R00351, EC 2.3.3.1, 2.3.3.5). Catalysed by citrate synthase: gltA (PFLUOLIPICF727990); 2-methylcitrate synthase: PFLUOLIPICF715480.
(2) Citrate => Isocitrate. Citrate <=> cis-Aconitate + H2O (R01325, EC 4.2.1.3). Catalysed by aconitate hydratase 2 / 2-methylisocitrate dehydratase: PFLUOLIPICF721595. Then: Isocitrate <=> cis-Aconitate + H2O (R01900, EC 4.2.1.3). Catalysed by aconitate hydratase 2 / 2-methylisocitrate dehydratase: PFLUOLIPICF721595. Alternatively: Citrate <=> Isocitrate (R01324, EC 4.2.1.3). Catalysed by aconitate hydratase 2 / 2-methylisocitrate dehydratase: PFLUOLIPICF721595.
(3) Isocitrate => 2-Oxoglutarate. Isocitrate + NADP+ <=> Oxalosuccinate + NADPH + H+ (R01899, EC 1.1.1.42). Catalysed by isocitrate dehydrogenase: PFLUOLIPICF720085. Then: Oxalosuccinate <=> 2-Oxoglutarate + CO2 (R00268, EC 1.1.1.42). Catalysed by isocitrate dehydrogenase: PFLUOLIPICF720085. Alternatively: Isocitrate + NADP+ <=> 2-Oxoglutarate + CO2 + NADPH + H+ (R00267, EC 1.1.1.42). Catalysed by isocitrate dehydrogenase: PFLUOLIPICF720085.

[Cysteine biosynthesis, serine => cysteine (module M00021, complete in this genome)]
(1) L-Serine => O-Acetyl-L-serine. L-Serine + Acetyl-CoA <=> O-Acetyl-L-serine + CoA (R00586, EC 2.3.1.30). Catalysed by serine O-acetyltransferase: PFLUOLIPICF707095, PFLUOLIPICF713255, PFLUOLIPICF715505.
(2) O-Acetyl-L-serine + Hydrogen sulfide => L-Cysteine. O-Acetyl-L-serine + Hydrogen sulfide <=> L-Cysteine + Acetate (R00897, EC 2.5.1.47). Catalysed by cysteine synthase: PFLUOLIPICF700695, PFLUOLIPICF701640.

[Phenylalanine biosynthesis, chorismate => phenylpyruvate => phenylalanine (module M00024, complete in this genome)]
(1) Chorismate <=> Prephenate (R01715, EC 5.4.99.5). Catalysed by chorismate mutase: PFLUOLIPICF723440.
(2) Prephenate => Phenylpyruvate. Reaction R01373.
(3) Phenylpyruvate => L-Phenylalanine. L-Phenylalanine + 2-Oxoglutarate <=> Phenylpyruvate + L-Glutamate (R00694, EC 2.6.1.57). Catalysed by aromatic-amino-acid transaminase: PFLUOLIPICF717660.

[Proline biosynthesis, glutamate => proline (module M00015, complete in this genome)]
(1) L-Glutamate => L-Glutamyl 5-phosphate. ATP + L-Glutamate <=> ADP + L-Glutamyl 5-phosphate (R00239, EC 2.7.2.11). Catalysed by glutamate 5-kinase: PFLUOLIPICF712930.
(2) L-Glutamyl 5-phosphate => L-Glutamate 5-semialdehyde. L-Glutamate 5-semialdehyde + Orthophosphate + NADP+ <=> L-Glutamyl 5-phosphate + NADPH + H+ (R03313, EC 1.2.1.41). Catalysed by glutamate-5-semialdehyde dehydrogenase: proA (PFLUOLIPICF711730).
(3) L-Glutamate 5-semialdehyde => (S)-1-Pyrroline-5-carboxylate. L-Glutamate 5-semialdehyde <=> (S)-1-Pyrroline-5-carboxylate + H2O (R03314). Non-enzymatic.
(4) (S)-1-Pyrroline-5-carboxylate => L-Proline. Reaction R01251.

[Isoleucine biosynthesis, pyruvate => 2-oxobutanoate (module M00535, partly present)]
(1) Pyruvate => (R)-2-Methylmalate. Reaction R07399.
(2) (R)-2-Methylmalate => 2-Methylmaleate. (R)-2-Methylmalate <=> 2-Methylmaleate + H2O (R03896, EC 4.2.1.35). Catalysed by 3-isopropylmalate/(R)-2-methylmalate dehydratase large subunit: PFLUOLIPICF717740, PFLUOLIPICF727460; 3-isopropylmalate/(R)-2-methylmalate dehydratase small subunit: PFLUOLIPICF717745, PFLUOLIPICF727455.
(3) 2-Methylmaleate => D-erythro-3-Methylmalate. 2-Methylmaleate + H2O <=> D-erythro-3-Methylmalate (R03898, EC 4.2.1.35). Catalysed by 3-isopropylmalate/(R)-2-methylmalate dehydratase large subunit: PFLUOLIPICF717740, PFLUOLIPICF727460; 3-isopropylmalate/(R)-2-methylmalate dehydratase small subunit: PFLUOLIPICF717745, PFLUOLIPICF727455.
(4) D-erythro-3-Methylmalate => 2-Oxobutanoate. 2-Oxobutanoate + CO2 + NADH + H+ <=> D-erythro-3-Methylmalate + NAD+ (R00994, EC 1.1.1.85). Catalysed by 3-isopropylmalate dehydrogenase: PFLUOLIPICF717755.

[Further reactions]
- Pyruvate => (S)-2-Acetolactate. (S)-2-Acetolactate + CO2 <=> 2 Pyruvate (R00226, EC 2.2.1.6). Catalysed by acetolactate synthase I/II/III large subunit: PFLUOLIPICF700155, PFLUOLIPICF700910, PFLUOLIPICF712640, PFLUOLIPICF724075; acetolactate synthase I/III small subunit: PFLUOLIPICF712645.
- 2-Oxobutanoate => (S)-2-Aceto-2-hydroxybutanoate. Pyruvate + 2-Oxobutanoate <=> (S)-2-Aceto-2-hydroxybutanoate + CO2 (R08648, EC 2.2.1.6). Catalysed by acetolactate synthase I/II/III large subunit: PFLUOLIPICF700155, PFLUOLIPICF700910, PFLUOLIPICF712640, PFLUOLIPICF724075; acetolactate synthase I/III small subunit: PFLUOLIPICF712645.
- LL-2,6-Diaminoheptanedioate <=> meso-2,6-Diaminoheptanedioate (R02735, EC 5.1.1.7). Catalysed by diaminopimelate epimerase: dapF (PFLUOLIPICF709200).
- N-Succinyl-2-L-amino-6-oxoheptanedioate => N-Succinyl-LL-2,6-diaminoheptanedioate. N-Succinyl-LL-2,6-diaminoheptanedioate + 2-Oxoglutarate <=> N-Succinyl-2-L-amino-6-oxoheptanedioate + L-Glutamate (R04475, EC 2.6.1.17). Catalysed by acetylornithine/N-succinyldiaminopimelate aminotransferase: PFLUOLIPICF700355.
- N-Succinyl-LL-2,6-diaminoheptanedioate => LL-2,6-Diaminoheptanedioate. N-Succinyl-LL-2,6-diaminoheptanedioate + H2O <=> Succinate + LL-2,6-Diaminoheptanedioate (R02734, EC 3.5.1.18). Catalysed by succinyl-diaminopimelate desuccinylase: PFLUOLIPICF702080.
- L-Homoserine => O-Succinyl-L-homoserine. Succinyl-CoA + L-Homoserine <=> CoA + O-Succinyl-L-homoserine (R01777, EC 2.3.1.46). Catalysed by homoserine O-acetyltransferase/O-succinyltransferase: metX (PFLUOLIPICF710045).
- L-Homoserine => O-Phospho-L-homoserine. ATP + L-Homoserine <=> ADP + O-Phospho-L-homoserine (R01771, EC 2.7.1.39). Catalysed by phosphoserine / homoserine phosphotransferase: thrH (PFLUOLIPICF715435).
- L-Cystathionine => L-Homocysteine. L-Cystathionine + H2O <=> L-Homocysteine + Ammonia + Pyruvate (R01286, EC 4.4.1.13). Catalysed by cysteine-S-conjugate beta-lyase: PFLUOLIPICF724430.
- L-Homocysteine => L-Methionine. 5-Methyltetrahydrofolate + L-Homocysteine <=> Tetrahydrofolate + L-Methionine (R00946, EC 2.1.1.13). Catalysed by 5-methyltetrahydrofolate--homocysteine methyltransferase: metH (PFLUOLIPICF725080).
- L-Homocysteine => L-Methionine. 5-Methyltetrahydropteroyltri-L-glutamate + L-Homocysteine <=> Tetrahydropteroyltri-L-glutamate + L-Methionine (R04405, EC 2.1.1.14). Catalysed by 5-methyltetrahydropteroyltriglutamate--homocysteine methyltransferase: PFLUOLIPICF717575.
- N-Acetyl-L-citrulline => L-Citrulline. N-Acetyl-L-citrulline + H2O <=> Acetate + L-Citrulline (R09107, EC 3.5.1.16). Catalysed by acetylornithine deacetylase: PFLUOLIPICF709585, PFLUOLIPICF717440.
- D-Glyceraldehyde 3-phosphate <=> 3-Phospho-D-glyceroyl phosphate. D-Glyceraldehyde 3-phosphate + Orthophosphate + NAD+ <=> 3-Phospho-D-glyceroyl phosphate + NADH + H+ (R01061, EC 1.2.1.12). Catalysed by glyceraldehyde 3-phosphate dehydrogenase (phosphorylating): PFLUOLIPICF700560.
- 3-Phospho-D-glycerate <=> 2-Phospho-D-glycerate. 2-Phospho-D-glycerate <=> 3-Phospho-D-glycerate (R01518, EC 5.4.2.12). Catalysed by 2,3-bisphosphoglycerate-independent phosphoglycerate mutase: PFLUOLIPICF706635.
- L-Threonine => 2-Oxobutanoate. L-Threonine <=> 2-Oxobutanoate + Ammonia (R00996, EC 4.3.1.19). Catalysed by threonine dehydratase: PFLUOLIPICF709780, PFLUOLIPICF724730.
- D-Fructose 6-phosphate + D-Glyceraldehyde 3-phosphate <=> D-Erythrose 4-phosphate + D-Xylulose 5-phosphate (R01067, EC 2.2.1.1). Catalysed by transketolase: PFLUOLIPICF710345, PFLUOLIPICF723485.
- Sedoheptulose 7-phosphate + D-Glyceraldehyde 3-phosphate <=> D-Ribose 5-phosphate + D-Xylulose 5-phosphate (R01641, EC 2.2.1.1). Catalysed by transketolase: PFLUOLIPICF710345, PFLUOLIPICF723485.
- O-Phospho-L-homoserine => L-Threonine. O-Phospho-L-homoserine + H2O <=> L-Threonine + Orthophosphate (R01466, EC 4.2.3.1). Catalysed by threonine synthase: PFLUOLIPICF723570.
- O-Phospho-L-serine => L-Serine. O-Phospho-L-serine + H2O <=> L-Serine + Orthophosphate (R00582, EC 3.1.3.3). Catalysed by phosphoserine / homoserine phosphotransferase: thrH.
- 3-(4-Hydroxyphenyl)pyruvate => L-Tyrosine. L-Tyrosine + 2-Oxoglutarate <=> 3-(4-Hydroxyphenyl)pyruvate + L-Glutamate (R00734, EC 2.6.1.57). Catalysed by aromatic-amino-acid transaminase: PFLUOLIPICF717660.
- Prephenate => L-Arogenate. Oxaloacetate + L-Arogenate <=> L-Aspartate + Prephenate (R01731, EC 2.6.1.57). Catalysed by aromatic-amino-acid transaminase: PFLUOLIPICF717660.
- 5-Phospho-alpha-D-ribose 1-diphosphate => 1-(5-Phospho-D-ribosyl)-ATP. 1-(5-Phospho-D-ribosyl)-ATP + Diphosphate <=> ATP + 5-Phospho-alpha-D-ribose 1-diphosphate (R01071, EC 2.4.2.17). Catalysed by ATP phosphoribosyltransferase: hisG (PFLUOLIPICF703820); ATP phosphoribosyltransferase regulatory subunit: hisZ (PFLUOLIPICF705730).
- Phosphoribosyl-AMP => 5-(5-Phospho-D-ribosylaminoformimino)-1-(5-phosphoribosyl)-imidazole-4-carboxamide. Phosphoribosyl-AMP + H2O <=> 5-(5-Phospho-D-ribosylaminoformimino)-1-(5-phosphoribosyl)-imidazole-4-carboxamide (R04037, EC 3.5.4.19). Catalysed by phosphoribosyl-AMP cyclohydrolase: hisI (PFLUOLIPICF706385).
- N-(5'-Phospho-D-1'-ribulosylformimino)-5-amino-1-(5''-phospho-D-ribosyl)-4-imidazolecarboxamide => D-erythro-1-(Imidazol-4-yl)glycerol 3-phosphate. N-(5'-Phospho-D-1'-ribulosylformimino)-5-amino-1-(5''-phospho-D-ribosyl)-4-imidazolecarboxamide + L-Glutamine <=> D-erythro-1-(Imidazol-4-yl)glycerol 3-phosphate + 1-(5'-Phosphoribosyl)-5-amino-4-imidazolecarboxamide + L-Glutamate (R04558, EC 4.3.2.10). Catalysed by imidazole glycerol-phosphate synthase subunit HisH: hisH (PFLUOLIPICF706675).
- D-erythro-1-(Imidazol-4-yl)glycerol 3-phosphate => 3-(Imidazol-4-yl)-2-oxopropyl phosphate. D-erythro-1-(Imidazol-4-yl)glycerol 3-phosphate <=> 3-(Imidazol-4-yl)-2-oxopropyl phosphate + H2O (R03457, EC 4.2.1.19). Catalysed by imidazoleglycerol-phosphate dehydratase: hisB (PFLUOLIPICF706680).
- L-Aspartate 4-semialdehyde => L-2,4-Diaminobutanoate. L-Glutamate + L-Aspartate 4-semialdehyde <=> 2-Oxoglutarate + L-2,4-Diaminobutanoate (R06977, EC 2.6.1.76). Catalysed by diaminobutyrate-2-oxoglutarate transaminase: PFLUOLIPICF716830.
- Pyruvate => Oxaloacetate. ATP + Pyruvate + HCO3- <=> ADP + Orthophosphate + Oxaloacetate (R00344, EC 6.4.1.1). Catalysed by pyruvate carboxylase subunit A: PFLUOLIPICF708580.
- alpha-Isopropylmalate => (2R,3S)-3-Isopropylmalate. (2R,3S)-3-Isopropylmalate <=> alpha-Isopropylmalate (R10170, EC 4.2.1.33). Catalysed by 3-isopropylmalate/(R)-2-methylmalate dehydratase large subunit: PFLUOLIPICF717740, PFLUOLIPICF727460; 3-isopropylmalate/(R)-2-methylmalate dehydratase small subunit: PFLUOLIPICF717745, PFLUOLIPICF727455.
- (2R,3S)-3-Isopropylmalate => 4-Methyl-2-oxopentanoate. (2R,3S)-3-Isopropylmalate + NAD+ <=> 4-Methyl-2-oxopentanoate + CO2 + NADH + H+ (R10052, EC 1.1.1.85). Catalysed by 3-isopropylmalate dehydrogenase: PFLUOLIPICF717755.
- L-Glutamate => L-Glutamine. ATP + L-Glutamate + Ammonia <=> ADP + Orthophosphate + L-Glutamine (R00253, EC 6.3.1.2). Catalysed by glutamine synthetase: PFLUOLIPICF709650.
- L-Glutamine => L-Glutamate. 2 L-Glutamate + NADP+ <=> L-Glutamine + 2-Oxoglutarate + NADPH + H+ (R00114, EC 1.4.1.13). Catalysed by glutamate synthase (NADPH) large chain: gltB (PFLUOLIPICF706240).
- L-Serine => Pyruvate. L-Serine <=> Pyruvate + Ammonia (R00220, EC 4.3.1.17, 4.3.1.19). Catalysed by L-serine dehydratase: PFLUOLIPICF703160, PFLUOLIPICF714185; threonine dehydratase: PFLUOLIPICF709780, PFLUOLIPICF724730.
- 2-Oxoglutarate <=> L-Glutamate. L-Alanine + 2-Oxoglutarate <=> Pyruvate + L-Glutamate (R00258, EC 2.6.1.2). Catalysed by alanine-synthesizing transaminase: PFLUOLIPICF728300.
- O-Phospho-L-serine => L-Cysteine. O-Phospho-L-serine + Hydrogen sulfide <=> L-Cysteine + Orthophosphate (R07274, EC 2.5.1.47). Catalysed by cysteine synthase: PFLUOLIPICF700695, PFLUOLIPICF701640.
- L-Phenylalanine => L-Tyrosine. Tetrahydrobiopterin + L-Phenylalanine + Oxygen <=> Dihydrobiopterin + L-Tyrosine + H2O (R01795, EC 1.14.16.1). Catalysed by phenylalanine-4-hydroxylase: phhA (PFLUOLIPICF716440).

[Modules complete in this genome]
- Valine/isoleucine biosynthesis, pyruvate => valine / 2-oxobutanoate => isoleucine (M00019)
- Cysteine biosynthesis, serine => cysteine (M00021)
- Shikimate pathway, phosphoenolpyruvate + erythrose-4P => chorismate (M00022)
- Tryptophan biosynthesis, chorismate => tryptophan (M00023)
- Phenylalanine biosynthesis, chorismate => phenylpyruvate => phenylalanine (M00024)
- Histidine biosynthesis, PRPP => histidine (M00026)
- Ornithine biosynthesis, glutamate => ornithine (M00028)
- Citrate cycle, first carbon oxidation, oxaloacetate => 2-oxoglutarate (M00010)
- Glycolysis, core module involving three-carbon compounds (M00002)
- Pentose phosphate pathway, non-oxidative phase, fructose-6P => ribose-5P (M00007)
- Proline biosynthesis, glutamate => proline (M00015)
- Lysine biosynthesis, succinyl-DAP pathway, aspartate => lysine (M00016)
- Isoleucine biosynthesis, threonine => 2-oxobutanoate => isoleucine (M00570)
- Leucine biosynthesis, 2-oxoisovalerate => 2-oxoisocaproate (M00432)
